Biosynthesis of cofactors - Limnospira fusiformis (part 1 of 2)
KEGG pathway lfs01240
Organism: Limnospira fusiformis (Prokaryotes > Bacteria > Cyanobacteriota > Limnospira)
Derived from the reference map by orthology, which does not show that the pathway is active here.
Class: Pathway map

[Heme biosynthesis, plants and bacteria, glutamate => heme (module M00121, complete in this genome)]
Step 1: L-Glutamate => L-Glutamyl-tRNA(Glu). tRNA(Glu) + L-Glutamate + ATP <=> L-Glutamyl-tRNA(Glu) + Diphosphate + AMP (R05578, EC 6.1.1.17). Catalysed by glutamyl-tRNA synthetase: HFV01_18180.
Step 2: L-Glutamyl-tRNA(Glu) => (S)-4-Amino-5-oxopentanoate. L-Glutamyl-tRNA(Glu) + NADPH + H+ <=> (S)-4-Amino-5-oxopentanoate + tRNA(Glu) + NADP+ (R04109, EC 1.2.1.70). Catalysed by glutamyl-tRNA reductase: HFV01_23725.
Step 3: (S)-4-Amino-5-oxopentanoate => 5-Aminolevulinate. 5-Aminolevulinate <=> (S)-4-Amino-5-oxopentanoate (R02272, EC 5.4.3.8). Catalysed by glutamate-1-semialdehyde 2,1-aminomutase: hemL (HFV01_15595).
Step 4: 5-Aminolevulinate => Porphobilinogen. 2 5-Aminolevulinate <=> Porphobilinogen + 2 H2O (R00036, EC 4.2.1.24). Catalysed by porphobilinogen synthase: hemB (HFV01_20725).
Step 5: Porphobilinogen => Hydroxymethylbilane. 4 Porphobilinogen + H2O <=> Hydroxymethylbilane + 4 Ammonia (R00084, EC 2.5.1.61). Catalysed by hydroxymethylbilane synthase: hemC (HFV01_04295).
Step 6: Hydroxymethylbilane => Uroporphyrinogen III. Hydroxymethylbilane <=> Uroporphyrinogen III + H2O (R03165, EC 4.2.1.75). Catalysed by uroporphyrinogen III methyltransferase / synthase: cobA (HFV01_04460).
Step 7: Uroporphyrinogen III => Coproporphyrinogen III. Uroporphyrinogen III <=> Coproporphyrinogen III + 4 CO2 (R03197, EC 4.1.1.37). Catalysed by uroporphyrinogen decarboxylase: HFV01_00220.
Step 8: Coproporphyrinogen III => Protoporphyrinogen IX. Coproporphyrinogen III + Oxygen <=> Protoporphyrinogen IX + 2 CO2 + 2 H2O (R03220, EC 1.3.3.3). Catalysed by coproporphyrinogen III oxidase: hemF (HFV01_19425).
Step 9: Protoporphyrinogen IX => Protoporphyrin. Protoporphyrinogen IX + 3 Oxygen <=> Protoporphyrin + 3 Hydrogen peroxide (R03222, EC 1.3.3.4). Catalysed by protoporphyrinogen/coproporphyrinogen III oxidase: hemG (HFV01_26680).
Step 10: Protoporphyrin => Heme. Protoporphyrin + Fe2+ <=> Heme + 2 H+ (R00310, EC 4.98.1.1). Catalysed by protoporphyrin/coproporphyrin ferrochelatase: HFV01_04110, HFV01_13455.

[Phylloquinone biosynthesis, chorismate (+ phytyl-PP) => phylloquinol (module M00932, complete in this genome)]
Step 1: Chorismate <=> Isochorismate (R01717, EC 5.4.4.2). Catalysed by menaquinone-specific isochorismate synthase: HFV01_12795.
Step 2: Isochorismate => 2-Succinyl-5-enolpyruvyl-6-hydroxy-3-cyclohexene-1-carboxylate. Isochorismate + 2-Oxoglutarate <=> 2-Succinyl-5-enolpyruvyl-6-hydroxy-3-cyclohexene-1-carboxylate + CO2 (R08165, EC 2.2.1.9). Catalysed by 2-succinyl-5-enolpyruvyl-6-hydroxy-3-cyclohexene-1-carboxylate synthase: menD (HFV01_11860).
Step 3: 2-Succinyl-5-enolpyruvyl-6-hydroxy-3-cyclohexene-1-carboxylate => (1R,6R)-6-Hydroxy-2-succinylcyclohexa-2,4-diene-1-carboxylate. 2-Succinyl-5-enolpyruvyl-6-hydroxy-3-cyclohexene-1-carboxylate <=> (1R,6R)-6-Hydroxy-2-succinylcyclohexa-2,4-diene-1-carboxylate + Pyruvate (R08166, EC 4.2.99.20). Catalysed by 2-succinyl-6-hydroxy-2,4-cyclohexadiene-1-carboxylate synthase: menH (HFV01_02750).
Step 4: (1R,6R)-6-Hydroxy-2-succinylcyclohexa-2,4-diene-1-carboxylate => 2-Succinylbenzoate. 2-Succinylbenzoate + H2O <=> (1R,6R)-6-Hydroxy-2-succinylcyclohexa-2,4-diene-1-carboxylate (R04031, EC 4.2.1.113). Catalysed by o-succinylbenzoate synthase: HFV01_02735.
Step 5: 2-Succinylbenzoate => 2-Succinylbenzoyl-CoA. ATP + 2-Succinylbenzoate + CoA <=> AMP + Diphosphate + 2-Succinylbenzoyl-CoA (R04030, EC 6.2.1.26). Catalysed by o-succinylbenzoate---CoA ligase: HFV01_11420.
Step 6: 2-Succinylbenzoyl-CoA => 1,4-Dihydroxy-2-naphthoyl-CoA. 2-Succinylbenzoyl-CoA <=> 1,4-Dihydroxy-2-naphthoyl-CoA + H2O (R07263, EC 4.1.3.36). Catalysed by naphthoate synthase: menB (HFV01_10820).
Step 7: 1,4-Dihydroxy-2-naphthoyl-CoA => 1,4-Dihydroxy-2-naphthoate. 1,4-Dihydroxy-2-naphthoyl-CoA + H2O <=> 1,4-Dihydroxy-2-naphthoate + CoA (R07262, EC 3.1.2.28). Catalysed by 1,4-dihydroxy-2-naphthoyl-CoA hydrolase: HFV01_12890.
Step 8: 1,4-Dihydroxy-2-naphthoate => 2-Carboxy-1,4-naphthoquinone. Reaction R12254. No gene is listed for this step.
Step 9: 2-Carboxy-1,4-naphthoquinone + Phytyl diphosphate => 2-Phytyl-1,4-naphthoquinone. Phytyl diphosphate + 2-Carboxy-1,4-naphthoquinone <=> 2-Phytyl-1,4-naphthoquinone + Diphosphate + CO2 (R12255, EC 2.5.1.130). Catalysed by 2-carboxy-1,4-naphthoquinone phytyltransferase: HFV01_12780.
Step 10: 2-Phytyl-1,4-naphthoquinone => Demethylphylloquinol. 2-Phytyl-1,4-naphthoquinone + NADPH + H+ <=> Demethylphylloquinol + NADP+ (R11061, EC 1.6.5.12). Catalysed by demethylphylloquinone reductase: HFV01_11460.
Step 11: Demethylphylloquinol => Phylloquinol. Demethylphylloquinol + S-Adenosyl-L-methionine <=> Phylloquinol + S-Adenosyl-L-homocysteine (R04994, EC 2.1.1.329). Catalysed by demethylphylloquinol methyltransferase: ubiE (HFV01_01615).

[Tocopherol/tocotorienol biosynthesis, homogentisate + phytyl/geranylgeranyl-PP => tocopherol/tocotorienol (module M00112, complete in this genome)]
Step 1: Phytyl diphosphate + Homogentisate => 2-Methyl-6-phytylquinol. Phytyl diphosphate + Homogentisate <=> 2-Methyl-6-phytylquinol + Diphosphate + CO2 (R07500, EC 2.5.1.115). Catalysed by homogentisate phytyltransferase / homogentisate geranylgeranyltransferase: HFV01_23285.
Step 2: 2-Methyl-6-phytylquinol => 2,3-Dimethyl-5-phytylquinol. 2-Methyl-6-phytylquinol + S-Adenosyl-L-methionine <=> 2,3-Dimethyl-5-phytylquinol + S-Adenosyl-L-homocysteine (R07501, EC 2.1.1.295). Catalysed by MPBQ/MSBQ methyltransferase: HFV01_00315.
Step 3: 2,3-Dimethyl-5-phytylquinol <=> gamma-Tocopherol (R07502, EC 5.5.1.24). Catalysed by tocopherol cyclase: HFV01_20990.
Step 4: gamma-Tocopherol => alpha-Tocopherol. S-Adenosyl-L-methionine + gamma-Tocopherol <=> S-Adenosyl-L-homocysteine + alpha-Tocopherol (R07236, EC 2.1.1.95). Catalysed by tocopherol O-methyltransferase: HFV01_13475.
Step 5: From the product of step 1: 2-Methyl-6-phytylquinol <=> delta-Tocopherol (R07503, EC 5.5.1.24). Catalysed by tocopherol cyclase: HFV01_20990.
Step 6: delta-Tocopherol => beta-Tocopherol. delta-Tocopherol + S-Adenosyl-L-methionine <=> beta-Tocopherol + S-Adenosyl-L-homocysteine (R07504, EC 2.1.1.95). Catalysed by tocopherol O-methyltransferase: HFV01_13475.
Step 7: From the substrate of step 1: Geranylgeranyl diphosphate + Homogentisate => 6-Geranylgeranyl-2-methylbenzene-1,4-diol. Geranylgeranyl diphosphate + Homogentisate <=> Diphosphate + 6-Geranylgeranyl-2-methylbenzene-1,4-diol + CO2 (R10708, EC 2.5.1.116). Catalysed by homogentisate phytyltransferase / homogentisate geranylgeranyltransferase: HFV01_23285.
Step 8: 6-Geranylgeranyl-2-methylbenzene-1,4-diol => 6-Geranylgeranyl-2,3-dimethylbenzene-1,4-diol. S-Adenosyl-L-methionine + 6-Geranylgeranyl-2-methylbenzene-1,4-diol <=> S-Adenosyl-L-homocysteine + 6-Geranylgeranyl-2,3-dimethylbenzene-1,4-diol (R10710, EC 2.1.1.295). Catalysed by MPBQ/MSBQ methyltransferase: HFV01_00315.
Step 9: 6-Geranylgeranyl-2,3-dimethylbenzene-1,4-diol => gamma-Tocotrienol. gamma-Tocotrienol <=> 6-Geranylgeranyl-2,3-dimethylbenzene-1,4-diol (R10624, EC 5.5.1.24). Catalysed by tocopherol cyclase: HFV01_20990.
Step 10: gamma-Tocotrienol => alpha-Tocotrienol. S-Adenosyl-L-methionine + gamma-Tocotrienol <=> S-Adenosyl-L-homocysteine + alpha-Tocotrienol (R10491, EC 2.1.1.95). Catalysed by tocopherol O-methyltransferase: HFV01_13475.
Step 11: From the product of step 7: 6-Geranylgeranyl-2-methylbenzene-1,4-diol => delta-Tocotrienol. delta-Tocotrienol <=> 6-Geranylgeranyl-2-methylbenzene-1,4-diol (R10623, EC 5.5.1.24). Catalysed by tocopherol cyclase: HFV01_20990.
Step 12: delta-Tocotrienol => beta-Tocotrienol. S-Adenosyl-L-methionine + delta-Tocotrienol <=> S-Adenosyl-L-homocysteine + beta-Tocotrienol (R10492, EC 2.1.1.95). Catalysed by tocopherol O-methyltransferase: HFV01_13475.

[Pyrimidine ribonucleotide biosynthesis, UMP => UDP/UTP,CDP/CTP (module M00052, complete in this genome)]
Step 1: UMP <=> UDP. ATP + UMP <=> ADP + UDP (R00158, EC 2.7.4.22). Catalysed by uridylate kinase: HFV01_11345.
Step 2: UDP <=> UTP. ATP + UDP <=> ADP + UTP (R00156, EC 2.7.4.6). Catalysed by nucleoside-diphosphate kinase: ndk (HFV01_29020).
Step 3: UTP => CTP. ATP + UTP + Ammonia <=> ADP + Orthophosphate + CTP (R00571, EC 6.3.4.2). Catalysed by CTP synthase: HFV01_06950. Alternatively: ATP + UTP + L-Glutamine + H2O <=> ADP + Orthophosphate + CTP + L-Glutamate (R00573, EC 6.3.4.2). Catalysed by CTP synthase: HFV01_06950.
Step 4: CTP <=> CDP. ATP + CDP <=> ADP + CTP (R00570, EC 2.7.4.6). Catalysed by nucleoside-diphosphate kinase: ndk.

[NAD biosynthesis, aspartate => quinolinate => NAD (module M00115, complete in this genome)]
Step 1: L-Aspartate => Iminoaspartate. L-Aspartate + Oxygen <=> Iminoaspartate + Hydrogen peroxide (R00481, EC 1.4.3.16). Catalysed by L-aspartate oxidase: nadB (HFV01_29905).
Step 2: Iminoaspartate => Quinolinate. Quinolinate + 2 H2O + Orthophosphate <=> Iminoaspartate + Glycerone phosphate (R04292, EC 2.5.1.72). Catalysed by quinolinate synthase: nadA (HFV01_07090).
Step 3: Quinolinate => Nicotinate D-ribonucleotide. Nicotinate D-ribonucleotide + Diphosphate + CO2 <=> Quinolinate + 5-Phospho-alpha-D-ribose 1-diphosphate (R03348, EC 2.4.2.19). Catalysed by nicotinate-nucleotide pyrophosphorylase (carboxylating): HFV01_23875.
Step 4: Nicotinate D-ribonucleotide => Deamino-NAD+. ATP + Nicotinate D-ribonucleotide <=> Diphosphate + Deamino-NAD+ (R03005, EC 2.7.7.18). Catalysed by nicotinate-nucleotide adenylyltransferase: HFV01_13990.
Step 5: Deamino-NAD+ => NAD+. ATP + Deamino-NAD+ + L-Glutamine + H2O <=> AMP + Diphosphate + NAD+ + L-Glutamate (R00257, EC 6.3.5.1). Catalysed by NAD+ synthase (glutamine-hydrolysing): HFV01_00745.

[Pantothenate biosynthesis, valine/L-aspartate => pantothenate (module M00119, complete in this genome)]
Step 1: L-Valine <=> 3-Methyl-2-oxobutanoic acid. L-Valine + 2-Oxoglutarate <=> 3-Methyl-2-oxobutanoic acid + L-Glutamate (R01214, EC 2.6.1.42). Catalysed by branched-chain amino acid aminotransferase: HFV01_21185.
Step 2: 3-Methyl-2-oxobutanoic acid => 2-Dehydropantoate. 5,10-Methylenetetrahydrofolate + 3-Methyl-2-oxobutanoic acid + H2O <=> Tetrahydrofolate + 2-Dehydropantoate (R01226, EC 2.1.2.11). Catalysed by 3-methyl-2-oxobutanoate hydroxymethyltransferase: panB (HFV01_08105).
Step 3: 2-Dehydropantoate => (R)-Pantoate. (R)-Pantoate + NADP+ <=> 2-Dehydropantoate + NADPH + H+ (R02472, EC 1.1.1.169). Catalysed by 2-dehydropantoate 2-reductase: HFV01_12895.
Step 4: New starting compound: L-Aspartate => beta-Alanine. L-Aspartate <=> beta-Alanine + CO2 (R00489, EC 4.1.1.11). Catalysed by aspartate 1-decarboxylase: HFV01_15100.
Step 5: (R)-Pantoate + beta-Alanine => Pantothenate. ATP + (R)-Pantoate + beta-Alanine <=> AMP + Diphosphate + Pantothenate (R02473, EC 6.3.2.1). Catalysed by pantoate ligase / CMP/dCMP kinase: HFV01_10835.

[Coenzyme A biosynthesis, pantothenate => CoA (module M00120, complete in this genome)]
Step 1: Pantothenate => D-4'-Phosphopantothenate. ATP + Pantothenate <=> ADP + D-4'-Phosphopantothenate (R03018, EC 2.7.1.33). Catalysed by type III pantothenate kinase: HFV01_11045.
Step 2: D-4'-Phosphopantothenate => (R)-4'-Phosphopantothenoyl-L-cysteine. CTP + D-4'-Phosphopantothenate + L-Cysteine <=> CMP + Diphosphate + (R)-4'-Phosphopantothenoyl-L-cysteine (R04231, EC 6.3.2.5). Catalysed by phosphopantothenoylcysteine decarboxylase / phosphopantothenate---cysteine ligase: coaBC (HFV01_21025).
Step 3: (R)-4'-Phosphopantothenoyl-L-cysteine => Pantetheine 4'-phosphate. (R)-4'-Phosphopantothenoyl-L-cysteine <=> Pantetheine 4'-phosphate + CO2 (R03269, EC 4.1.1.36). Catalysed by phosphopantothenoylcysteine decarboxylase / phosphopantothenate---cysteine ligase: coaBC.
Step 4: Pantetheine 4'-phosphate => Dephospho-CoA. ATP + Pantetheine 4'-phosphate <=> Diphosphate + Dephospho-CoA (R03035, EC 2.7.7.3). Catalysed by pantetheine-phosphate adenylyltransferase: coaD (HFV01_16845).
Step 5: Dephospho-CoA => CoA. ATP + Dephospho-CoA <=> ADP + CoA (R00130, EC 2.7.1.24). Catalysed by dephospho-CoA kinase: HFV01_25280.

[Molybdenum cofactor biosynthesis, GTP => molybdenum cofactor (module M00880, complete in this genome)]
Step 1: GTP => (8S)-3',8-Cyclo-7,8-dihydroguanosine 5'-triphosphate. GTP + S-Adenosyl-L-methionine + Reduced acceptor <=> (8S)-3',8-Cyclo-7,8-dihydroguanosine 5'-triphosphate + 5'-Deoxyadenosine + L-Methionine + Acceptor (R09394, EC 4.1.99.22). Catalysed by GTP 3',8-cyclase: moaA (HFV01_10510).
Step 2: (8S)-3',8-Cyclo-7,8-dihydroguanosine 5'-triphosphate => Precursor Z. (8S)-3',8-Cyclo-7,8-dihydroguanosine 5'-triphosphate + H2O <=> Precursor Z + Diphosphate (R11372, EC 4.6.1.17). Catalysed by cyclic pyranopterin monophosphate synthase: moaC (HFV01_11450).
Step 3: Precursor Z => Molybdopterin. Precursor Z + 2 Thiocarboxy-[sulfur-carrier protein] <=> Molybdopterin + 2 Sulfur-carrier protein (R09395, EC 2.8.1.12). Catalysed by molybdopterin synthase catalytic subunit: HFV01_10845.
Step 4: Molybdopterin => Adenylated molybdopterin. ATP + Molybdopterin <=> Diphosphate + Adenylated molybdopterin (R09726, EC 2.7.7.75). Catalysed by molybdopterin adenylyltransferase: HFV01_19220.
Step 5: Adenylated molybdopterin => Molybdoenzyme molybdenum cofactor. Adenylated molybdopterin + Molybdate <=> Molybdoenzyme molybdenum cofactor + AMP + H2O (R09735, EC 2.10.1.1). Catalysed by molybdopterin molybdotransferase: HFV01_20835.

[Biotin biosynthesis, BioU pathway, pimeloyl-ACP/CoA => biotin (module M00950, complete in this genome)]
Step 1: Pimeloyl-[acyl-carrier protein] => 8-Amino-7-oxononanoate. Pimeloyl-[acyl-carrier protein] + L-Alanine <=> 8-Amino-7-oxononanoate + Acyl-carrier protein + CO2 (R10124, EC 2.3.1.47). Catalysed by 8-amino-7-oxononanoate synthase: HFV01_24465, bioF (HFV01_28235).
Step 2: New starting compound: Pimeloyl-CoA => 8-Amino-7-oxononanoate. Pimeloyl-CoA + L-Alanine <=> 8-Amino-7-oxononanoate + CoA + CO2 (R03210, EC 2.3.1.47). Catalysed by 8-amino-7-oxononanoate synthase: HFV01_24465, bioF.
Step 3: 8-Amino-7-oxononanoate => 8-Amino-7-(carboxyamino)nonanoate. 8-Amino-7-oxononanoate + Protein lysine + CO2 <=> 8-Amino-7-(carboxyamino)nonanoate + [Protein]-(S)-2-amino-6-oxohexanoate (R12935, EC 2.6.1.121). Catalysed by 8-amino-7-oxononanoate carboxylating dehydrogenase: HFV01_01590.
Step 4: 8-Amino-7-(carboxyamino)nonanoate => Dethiobiotin. 8-Amino-7-(carboxyamino)nonanoate + ATP <=> Dethiobiotin + ADP + Orthophosphate (R12934, EC 6.3.3.3). Catalysed by dethiobiotin synthetase: bioD (HFV01_01940).
Step 5: Dethiobiotin => Biotin. Dethiobiotin + Sulfur donor + 2 S-Adenosyl-L-methionine + 2 e- + 2 H+ <=> Biotin + 2 L-Methionine + 2 5'-Deoxyadenosine (R01078, EC 2.8.1.6). Catalysed by biotin synthase: bioB (HFV01_28595).

[Adenine ribonucleotide biosynthesis, IMP => ADP,ATP (module M00049, complete in this genome)]
Step 1: IMP => N6-(1,2-Dicarboxyethyl)-AMP. GTP + IMP + L-Aspartate <=> GDP + Orthophosphate + N6-(1,2-Dicarboxyethyl)-AMP (R01135, EC 6.3.4.4). Catalysed by adenylosuccinate synthase: HFV01_26425.
Step 2: N6-(1,2-Dicarboxyethyl)-AMP => AMP. N6-(1,2-Dicarboxyethyl)-AMP <=> Fumarate + AMP (R01083, EC 4.3.2.2). Catalysed by adenylosuccinate lyase: HFV01_20390.
Step 3: AMP => ADP. ATP + AMP <=> 2 ADP (R00127, EC 2.7.4.3). Catalysed by adenylate kinase: HFV01_22480.
Step 4: ADP => ATP. ATP + NDP <=> ADP + Nucleoside triphosphate (R00331, EC 2.7.4.6). Catalysed by nucleoside-diphosphate kinase: ndk.

[Lipoic acid biosynthesis, plants and bacteria, octanoyl-ACP => dihydrolipoyl-E2/H (module M00881, complete in this genome)]
Step 1: Octanoyl-[acp] => [Lipoyl-carrier protein E2]-N6-octanoyl-L-lysine. Octanoyl-[acp] + Lipoyl-carrier protein E2 <=> [Lipoyl-carrier protein E2]-N6-octanoyl-L-lysine + Acyl-carrier protein (R12427, EC 2.3.1.181). Catalysed by lipoyl(octanoyl) transferase: lipB (HFV01_20055).
Step 2: [Lipoyl-carrier protein E2]-N6-octanoyl-L-lysine => Enzyme N6-(dihydrolipoyl)lysine. [Lipoyl-carrier protein E2]-N6-octanoyl-L-lysine + [Fe-S] cluster scaffold protein carrying a [4Fe-4S]2+ cluster + 2 S-Adenosyl-L-methionine + 2 Reduced [2Fe-2S] ferredoxin + 8 H+ <=> Enzyme N6-(dihydrolipoyl)lysine + [Fe-S] cluster scaffold protein + 2 Hydrogen sulfide + 4 Fe2+ + 2 L-Methionine + 2 5'-Deoxyadenosine + 2 Oxidized [2Fe-2S] ferredoxin (R12423, EC 2.8.1.8). Catalysed by lipoyl synthase: lipA (HFV01_03830), lipA (HFV01_18365).
Step 3: From the substrate of step 1: Octanoyl-[acp] => [Glycine cleavage system H]-N6-octanoyl-L-lysine. Octanoyl-[acp] + Glycine cleavage system H <=> [Glycine cleavage system H]-N6-octanoyl-L-lysine + Acyl-carrier protein (R12428, EC 2.3.1.181). Catalysed by lipoyl(octanoyl) transferase: lipB.
Step 4: [Glycine cleavage system H]-N6-octanoyl-L-lysine => Dihydrolipoylprotein. [Glycine cleavage system H]-N6-octanoyl-L-lysine + [Fe-S] cluster scaffold protein carrying a [4Fe-4S]2+ cluster + 2 S-Adenosyl-L-methionine + 2 Reduced [2Fe-2S] ferredoxin + 8 H+ <=> Dihydrolipoylprotein + [Fe-S] cluster scaffold protein + 2 Hydrogen sulfide + 4 Fe2+ + 2 L-Methionine + 2 5'-Deoxyadenosine + 2 Oxidized [2Fe-2S] ferredoxin (R12424, EC 2.8.1.8). Catalysed by lipoyl synthase: lipA.

[Cobalamin biosynthesis, anaerobic, uroporphyrinogen III => sirohydrochlorin => cobyrinate a,c-diamide (module M00924, partly present)]
Step 1: Uroporphyrinogen III => Precorrin 2. 2 S-Adenosyl-L-methionine + Uroporphyrinogen III <=> 2 S-Adenosyl-L-homocysteine + Precorrin 2 (R03194, EC 2.1.1.107). Catalysed by uroporphyrin-III C-methyltransferase: cobA (HFV01_17985); uroporphyrinogen III methyltransferase / synthase: cobA.
Step 2: Precorrin 2 => Sirohydrochlorin. Reaction R03947. No gene is listed for this step.
Step 3: Sirohydrochlorin => Cobalt-sirohydrochlorin. Sirohydrochlorin + Cobalt ion <=> Cobalt-sirohydrochlorin + 2 H+ (R05807, EC 4.99.1.3). Catalysed by sirohydrochlorin cobaltochelatase: HFV01_02005, HFV01_02010.
Step 4: Cobalt-sirohydrochlorin => Cobalt-factor III. Cobalt-sirohydrochlorin + S-Adenosyl-L-methionine <=> Cobalt-factor III + S-Adenosyl-L-homocysteine (R05808, EC 2.1.1.151). Catalysed by precorrin-2/cobalt-factor-2 C20-methyltransferase: cobI (HFV01_15570).
Step 5: Cobalt-factor III => Cobalt-precorrin 4. S-Adenosyl-L-methionine + Cobalt-factor III + Reduced acceptor <=> S-Adenosyl-L-homocysteine + Cobalt-precorrin 4 + Acceptor (R11580, EC 2.1.1.272). Catalysed by cobalt-precorrin 5A hydrolase / cobalt-factor III methyltransferase / precorrin-3B C17-methyltransferase: cobJ (HFV01_15565).
Step 6: Cobalt-precorrin 4 => Cobalt-precorrin 5A. Cobalt-precorrin 4 + S-Adenosyl-L-methionine <=> Cobalt-precorrin 5A + S-Adenosyl-L-homocysteine (R05810, EC 2.1.1.271). Catalysed by precorrin-4/cobalt-precorrin-4 C11-methyltransferase: cobM (HFV01_11635).
Step 7: Cobalt-precorrin 5A => Cobalt-precorrin 5B. Cobalt-precorrin 5A + H2O <=> Cobalt-precorrin 5B + Acetaldehyde (R07772, EC 3.7.1.12). Catalysed by cobalt-precorrin 5A hydrolase: HFV01_15915; cobalt-precorrin 5A hydrolase / cobalt-factor III methyltransferase / precorrin-3B C17-methyltransferase: cobJ.
Step 8: Cobalt-precorrin 5B => Cobalt-precorrin 6. Cobalt-precorrin 5B + S-Adenosyl-L-methionine <=> Cobalt-precorrin 6 + S-Adenosyl-L-homocysteine (R07773, EC 2.1.1.195). Catalysed by cobalt-precorrin-5B (C1)-methyltransferase: HFV01_06545.
Step 9: Cobalt-precorrin 6 => Cobalt-dihydro-precorrin 6. Cobalt-precorrin 6 + NADH + H+ <=> Cobalt-dihydro-precorrin 6 + NAD+ (R05812, EC 1.3.1.106). Catalysed by precorrin-6A/cobalt-precorrin-6A reductase: HFV01_15590.
Step 10: Cobalt-dihydro-precorrin 6 => Cobalt-precorrin 7. Cobalt-dihydro-precorrin 6 + S-Adenosyl-L-methionine <=> Cobalt-precorrin 7 + S-Adenosyl-L-homocysteine + CO2 (R07774, EC 2.1.1.196). Catalysed by precorrin-6B C5,15-methyltransferase / cobalt-precorrin-6B C5,C15-methyltransferase: cbiE (HFV01_15585), HFV01_19030; cobalt-precorrin-6B (C15)-methyltransferase: cbiT (HFV01_29540).
Step 11: Cobalt-precorrin 7 => Cobalt-precorrin 8. Cobalt-precorrin 7 + S-Adenosyl-L-methionine <=> Cobalt-precorrin 8 + S-Adenosyl-L-homocysteine (R07775, EC 2.1.1.289). Catalysed by precorrin-6B C5,15-methyltransferase / cobalt-precorrin-6B C5,C15-methyltransferase: cbiE, HFV01_19030.
Step 12: Cobalt-precorrin 8 <=> Cobyrinate (R05814, EC 5.4.99.60). Catalysed by precorrin-8X/cobalt-precorrin-8 methylmutase: HFV01_15575, HFV01_23785.
Step 13: Cobyrinate => Cob(II)yrinate a,c diamide. Cobyrinate + 2 L-Glutamine + 2 ATP + 2 H2O <=> Cob(II)yrinate a,c diamide + 2 L-Glutamate + 2 ADP + 2 Orthophosphate (R05815, EC 6.3.5.11). Catalysed by cobyrinic acid a,c-diamide synthase: HFV01_27790.

[Cobalamin biosynthesis, aerobic, uroporphyrinogen III => precorrin 2 => cobyrinate a,c-diamide (module M00925, partly present)]
Step 1: Uroporphyrinogen III => Precorrin 2. Reaction R03194 (cobA), as in step 1 of module M00924.
Step 2: Precorrin 2 => Precorrin 3A. S-Adenosyl-L-methionine + Precorrin 2 <=> S-Adenosyl-L-homocysteine + Precorrin 3A + H+ (R03948, EC 2.1.1.130). Catalysed by precorrin-2/cobalt-factor-2 C20-methyltransferase: cobI.
Step 3: Precorrin 3A => Precorrin 3B. Reaction R05217. No gene is listed for this step.
Step 4: Precorrin 3B => Precorrin 4. S-Adenosyl-L-methionine + Precorrin 3B <=> S-Adenosyl-L-homocysteine + Precorrin 4 (R05180, EC 2.1.1.131). Catalysed by cobalt-precorrin 5A hydrolase / cobalt-factor III methyltransferase / precorrin-3B C17-methyltransferase: cobJ.
Step 5: Precorrin 4 => Precorrin 5. S-Adenosyl-L-methionine + Precorrin 4 <=> S-Adenosyl-L-homocysteine + Precorrin 5 (R05181, EC 2.1.1.133). Catalysed by precorrin-4/cobalt-precorrin-4 C11-methyltransferase: cobM.
Step 6: Precorrin 5 => Precorrin 6X. Reaction R05219. No gene is listed for this step.
Step 7: Precorrin 6X => Precorrin 6Y. Precorrin 6Y + NADP+ <=> Precorrin 6X + NADPH + H+ (R05150, EC 1.3.1.54). Catalysed by precorrin-6A/cobalt-precorrin-6A reductase: HFV01_15590.
Step 8: Precorrin 6Y => Precorrin 8X. 2 S-Adenosyl-L-methionine + Precorrin 6Y <=> 2 S-Adenosyl-L-homocysteine + Precorrin 8X + CO2 (R05149, EC 2.1.1.132). Catalysed by precorrin-6B C5,15-methyltransferase / cobalt-precorrin-6B C5,C15-methyltransferase: cbiE, HFV01_19030.
Step 9: Precorrin 8X <=> Hydrogenobyrinate (R05177, EC 5.4.99.61). Catalysed by precorrin-8X/cobalt-precorrin-8 methylmutase: HFV01_15575, HFV01_23785.
Step 10: Hydrogenobyrinate => Hydrogenobyrinate a,c diamide. Hydrogenobyrinate + 2 L-Glutamine + 2 ATP + 2 H2O <=> Hydrogenobyrinate a,c diamide + 2 Orthophosphate + 2 L-Glutamate + 2 ADP (R05224, EC 6.3.5.9). Catalysed by cobyrinic acid a,c-diamide synthase: HFV01_27790.
Step 11: Hydrogenobyrinate a,c diamide => Cob(II)yrinate a,c diamide. Hydrogenobyrinate a,c diamide + Cobalt ion + ATP + H2O <=> Cob(II)yrinate a,c diamide + Orthophosphate + ADP + H+ (R05227, EC 6.6.1.2). Catalysed by cobaltochelatase CobN: cobN (HFV01_28530).

[Cobalamin biosynthesis, cobyrinate a,c-diamide => cobalamin (module M00122, partly present)]
Step 1: Cob(II)yrinate a,c diamide => Adenosyl cobyrinate a,c diamide. 2 ATP + 2 Cob(II)yrinate a,c diamide + [Reduced NADPH---hemoprotein reductase] <=> 2 Triphosphate + 2 Adenosyl cobyrinate a,c diamide + [Oxidized NADPH---hemoprotein reductase] (R12184, EC 2.5.1.17). Catalysed by cob(I)alamin adenosyltransferase: cobO (HFV01_20840).
Step 2: Adenosyl cobyrinate a,c diamide => Adenosyl cobyrinate hexaamide. Adenosyl cobyrinate a,c diamide + 4 L-Glutamine + 4 ATP + 4 H2O <=> Adenosyl cobyrinate hexaamide + 4 L-Glutamate + 4 Orthophosphate + 4 ADP (R05225, EC 6.3.5.10). Catalysed by adenosylcobyric acid synthase: cobQ (HFV01_23390).
